Carbon metabolism - Micrococcus lylae
KEGG pathway mly01200
Organism: Micrococcus lylae (Prokaryotes > Bacteria > Actinomycetota > Micrococcus)
The steps and any description are KEGG's general ones. This genome's genes are matched to them by orthology.
Only part of this genome's gene assignments is listed here.
Class: Pathway map

## Glycolysis (Embden-Meyerhof pathway), glucose => pyruvate (module M00001, complete in this genome)
1) alpha-D-Glucose => alpha-D-Glucose 6-phosphate. Polyphosphate + alpha-D-Glucose <=> Polyphosphate + alpha-D-Glucose 6-phosphate (R02189, EC 2.7.1.63). Catalysed by polyphosphate glucokinase: CJ228_004525.
2) alpha-D-Glucose 6-phosphate <=> D-Fructose 6-phosphate (R13199, EC 5.3.1.9). Catalysed by glucose-6-phosphate isomerase: CJ228_003435.
3) D-Fructose 6-phosphate => D-Fructose 1,6-bisphosphate. ATP + D-Fructose 6-phosphate <=> ADP + D-Fructose 1,6-bisphosphate (R00756, EC 2.7.1.11). Catalysed by ATP-dependent phosphofructokinase / diphosphate-dependent phosphofructokinase: CJ228_006295.
4) D-Fructose 1,6-bisphosphate <=> Glycerone phosphate + D-Glyceraldehyde 3-phosphate (R01068, EC 4.1.2.13). Catalysed by fructose-bisphosphate aldolase, class II: fbaA (CJ228_010380).
5) Glycerone phosphate <=> D-Glyceraldehyde 3-phosphate. D-Glyceraldehyde 3-phosphate <=> Glycerone phosphate (R01015, EC 5.3.1.1). Catalysed by triosephosphate isomerase (TIM): tpiA (CJ228_003415).
6) D-Glyceraldehyde 3-phosphate <=> 3-Phospho-D-glyceroyl phosphate. D-Glyceraldehyde 3-phosphate + Orthophosphate + NAD+ <=> 3-Phospho-D-glyceroyl phosphate + NADH + H+ (R01061, EC 1.2.1.12). Catalysed by glyceraldehyde 3-phosphate dehydrogenase (phosphorylating): CJ228_002650, gap (CJ228_003405).
7) 3-Phospho-D-glyceroyl phosphate <=> 3-Phospho-D-glycerate. ATP + 3-Phospho-D-glycerate <=> ADP + 3-Phospho-D-glyceroyl phosphate (R01512, EC 2.7.2.3). Catalysed by phosphoglycerate kinase: CJ228_003410.
8) 3-Phospho-D-glycerate <=> 2-Phospho-D-glycerate. 2-Phospho-D-glycerate <=> 3-Phospho-D-glycerate (R01518, EC 5.4.2.11). Catalysed by 2,3-bisphosphoglycerate-dependent phosphoglycerate mutase: CJ228_011510.
9) 2-Phospho-D-glycerate <=> Phosphoenolpyruvate. 2-Phospho-D-glycerate <=> Phosphoenolpyruvate + H2O (R00658, EC 4.2.1.11). Catalysed by enolase 1/2/3: eno (CJ228_000300).
10) Phosphoenolpyruvate => Pyruvate. ATP + Pyruvate <=> ADP + Phosphoenolpyruvate (R00200, EC 2.7.1.40). Catalysed by pyruvate kinase: pyk (CJ228_003245).

## Citrate cycle (TCA cycle, Krebs cycle) (module M00009, complete in this genome)
1) Acetyl-CoA + Oxaloacetate <=> Citrate. Citrate + CoA <=> Acetyl-CoA + H2O + Oxaloacetate (R00351, EC 2.3.3.1, 2.3.3.5). Catalysed by citrate synthase: CJ228_004800, CJ228_005405.
2) Citrate => Isocitrate. Citrate <=> cis-Aconitate + H2O (R01325, EC 4.2.1.3). Catalysed by aconitate hydratase: acnA (CJ228_004290). Then: Isocitrate <=> cis-Aconitate + H2O (R01900, EC 4.2.1.3). Catalysed by aconitate hydratase: acnA. Alternatively: Citrate <=> Isocitrate (R01324, EC 4.2.1.3). Catalysed by aconitate hydratase: acnA.
3) Isocitrate => 2-Oxoglutarate. Isocitrate + NADP+ <=> Oxalosuccinate + NADPH + H+ (R01899, EC 1.1.1.42). Catalysed by isocitrate dehydrogenase: CJ228_000080. Then: Oxalosuccinate <=> 2-Oxoglutarate + CO2 (R00268, EC 1.1.1.42). Catalysed by isocitrate dehydrogenase: CJ228_000080. Alternatively: Isocitrate + NADP+ <=> 2-Oxoglutarate + CO2 + NADPH + H+ (R00267, EC 1.1.1.42). Catalysed by isocitrate dehydrogenase: CJ228_000080.
4) 2-Oxoglutarate + Enzyme N6-(lipoyl)lysine => [Dihydrolipoyllysine-residue succinyltransferase] S-succinyldihydrolipoyllysine. 2-Oxoglutarate + Thiamin diphosphate <=> 3-Carboxy-1-hydroxypropyl-ThPP + CO2 (R00621, EC 1.2.4.2). Catalysed by multifunctional 2-oxoglutarate metabolism enzyme: CJ228_001810. Then: 3-Carboxy-1-hydroxypropyl-ThPP + Enzyme N6-(lipoyl)lysine <=> [Dihydrolipoyllysine-residue succinyltransferase] S-succinyldihydrolipoyllysine + Thiamin diphosphate (R03316, EC 1.2.4.2). Catalysed by multifunctional 2-oxoglutarate metabolism enzyme: CJ228_001810. Alternatively: 2-Oxoglutarate + Enzyme N6-(lipoyl)lysine <=> [Dihydrolipoyllysine-residue succinyltransferase] S-succinyldihydrolipoyllysine + CO2 (R01700, EC 1.2.4.2). Catalysed by multifunctional 2-oxoglutarate metabolism enzyme: CJ228_001810.
5) [Dihydrolipoyllysine-residue succinyltransferase] S-succinyldihydrolipoyllysine => Succinyl-CoA + Enzyme N6-(dihydrolipoyl)lysine. Succinyl-CoA + Enzyme N6-(dihydrolipoyl)lysine <=> CoA + [Dihydrolipoyllysine-residue succinyltransferase] S-succinyldihydrolipoyllysine (R02570, EC 2.3.1.61). Catalysed by multifunctional 2-oxoglutarate metabolism enzyme: CJ228_001810.
6) Enzyme N6-(dihydrolipoyl)lysine => Enzyme N6-(lipoyl)lysine. Enzyme N6-(dihydrolipoyl)lysine + NAD+ <=> Enzyme N6-(lipoyl)lysine + NADH + H+ (R07618, EC 1.8.1.4). Catalysed by dihydrolipoyl dehydrogenase: lpdA (CJ228_004450).
7) Succinyl-CoA <=> Succinate. ATP + Succinate + CoA <=> ADP + Orthophosphate + Succinyl-CoA (R00405, EC 6.2.1.5). Catalysed by succinyl-CoA synthetase alpha subunit: sucD (CJ228_011815); succinyl-CoA synthetase beta subunit: sucC (CJ228_011810). Alternatively: Succinyl-CoA + Acetate <=> Acetyl-CoA + Succinate (R10343, EC 2.8.3.18). Catalysed by succinyl-CoA:acetate CoA-transferase: CJ228_005620.
8) Succinate <=> Fumarate. Quinone + Succinate <=> Hydroquinone + Fumarate (R02164, EC 1.3.5.1). Catalysed by succinate dehydrogenase flavoprotein subunit: sdhA (CJ228_000230); succinate dehydrogenase iron-sulfur subunit: CJ228_000225; succinate dehydrogenase cytochrome b subunit: sdhC (CJ228_000240).
9) Fumarate <=> (S)-Malate. (S)-Malate <=> Fumarate + H2O (R01082, EC 4.2.1.2). Catalysed by fumarate hydratase, class II: CJ228_000400.
10) (S)-Malate => Oxaloacetate. (S)-Malate + NAD+ <=> Oxaloacetate + NADH + H+ (R00342, EC 1.1.1.37). Catalysed by malate dehydrogenase: CJ228_009765. Alternatively: (S)-Malate + Quinone <=> Oxaloacetate + Hydroquinone (R00361, EC 1.1.5.4). Catalysed by malate dehydrogenase (quinone): CJ228_002155.

## Methylcitrate cycle (module M00982, complete in this genome)
1) Oxaloacetate + Propanoyl-CoA <=> 2-Methylcitrate. 2-Methylcitrate + CoA <=> Propanoyl-CoA + Oxaloacetate + H2O (R00931, EC 2.3.3.5). Catalysed by 2-methylcitrate synthase: CJ228_004800.
2) 2-Methylcitrate => 2-Methyl-trans-aconitate. Reaction R11263.
3) 2-Methyl-trans-aconitate => (Z)-But-2-ene-1,2,3-tricarboxylate. Reaction R11264.
  Alternative to steps 2-3: 2-Methylcitrate => (Z)-But-2-ene-1,2,3-tricarboxylate. 2-Methylcitrate <=> (Z)-But-2-ene-1,2,3-tricarboxylate + H2O (R04424, EC 4.2.1.79). Catalysed by 2-methylcitrate dehydratase: CJ228_004790.
4) (Z)-But-2-ene-1,2,3-tricarboxylate <=> (2S,3R)-3-Hydroxybutane-1,2,3-tricarboxylate. (2S,3R)-3-Hydroxybutane-1,2,3-tricarboxylate <=> (Z)-But-2-ene-1,2,3-tricarboxylate + H2O (R04425, EC 4.2.1.99). Catalysed by aconitate hydratase A / 2-methylisocitrate dehydratase: acnA.
5) (2S,3R)-3-Hydroxybutane-1,2,3-tricarboxylate <=> Succinate. (2S,3R)-3-Hydroxybutane-1,2,3-tricarboxylate <=> Pyruvate + Succinate (R00409, EC 4.1.3.30). Catalysed by isocitrate/methylisocitrate lyase: aceA (CJ228_007560); methylisocitrate lyase: prpB (CJ228_004795).
6) Succinate <=> Fumarate. Reaction R02164 (sdhA, CJ228_000225, sdhC), as in step 8 of module M00009.
7) Fumarate <=> (S)-Malate. Reaction R01082 (CJ228_000400), as in step 9 of module M00009.
8) (S)-Malate => Oxaloacetate. Reaction R00342 (CJ228_009765), as in step 10 of module M00009. Alternatively: Reaction R00361 (CJ228_002155), as in step 10 of module M00009.

## Pentose phosphate pathway, non-oxidative phase, fructose-6P => ribose-5P (module M00007, complete in this genome)
1) D-Fructose 6-phosphate + D-Glyceraldehyde 3-phosphate <=> D-Erythrose 4-phosphate + D-Xylulose 5-phosphate (R01067, EC 2.2.1.1). Catalysed by transketolase: tkt (CJ228_003445).
2) D-Erythrose 4-phosphate + D-Fructose 6-phosphate <=> Sedoheptulose 7-phosphate + D-Glyceraldehyde 3-phosphate. Sedoheptulose 7-phosphate + D-Glyceraldehyde 3-phosphate <=> D-Erythrose 4-phosphate + D-Fructose 6-phosphate (R08575, EC 2.2.1.2). Catalysed by transaldolase: tal (CJ228_003440).
3) Sedoheptulose 7-phosphate + D-Glyceraldehyde 3-phosphate <=> D-Ribose 5-phosphate + D-Xylulose 5-phosphate (R01641, EC 2.2.1.1). Catalysed by transketolase: tkt.
4) D-Xylulose 5-phosphate <=> D-Ribulose 5-phosphate. D-Ribulose 5-phosphate <=> D-Xylulose 5-phosphate (R01529, EC 5.1.3.1). Catalysed by ribulose-phosphate 3-epimerase: rpe (CJ228_003145).
5) D-Ribulose 5-phosphate <=> D-Ribose 5-phosphate. D-Ribose 5-phosphate <=> D-Ribulose 5-phosphate (R01056, EC 5.3.1.6). Catalysed by ribose 5-phosphate isomerase B: CJ228_002745.

## Glyoxylate cycle (module M00012, complete in this genome)
1) Acetyl-CoA + Oxaloacetate <=> Citrate. Reaction R00351 (CJ228_004800, CJ228_005405), as in step 1 of module M00009.
2) Citrate => cis-Aconitate. Reaction R01325 (acnA), as in step 2 of module M00009.
3) cis-Aconitate => Isocitrate. Reaction R01900 (acnA), as in step 2 of module M00009.
4) Isocitrate => Glyoxylate. Isocitrate <=> Succinate + Glyoxylate (R00479, EC 4.1.3.1). Catalysed by isocitrate/methylisocitrate lyase: aceA.
5) Acetyl-CoA + Glyoxylate <=> (S)-Malate. (S)-Malate + CoA <=> Acetyl-CoA + H2O + Glyoxylate (R00472, EC 2.3.3.9). Catalysed by malate synthase: aceB (CJ228_007565).
6) (S)-Malate <=> Oxaloacetate. Reaction R00342 (CJ228_009765), as in step 10 of module M00009.

## Glycine cleavage system (module M00621, complete in this genome)
1) Glycine + Lipoylprotein <=> [Protein]-S8-aminomethyldihydrolipoyllysine + CO2 (R03425, EC 1.4.4.2). Catalysed by glycine cleavage system P protein (glycine dehydrogenase): gcvP (CJ228_010865).
2) [Protein]-S8-aminomethyldihydrolipoyllysine + Tetrahydrofolate <=> Dihydrolipoylprotein + 5,10-Methylenetetrahydrofolate + Ammonia (R04125, EC 2.1.2.10). Catalysed by glycine cleavage system T protein (aminomethyltransferase): gcvT (CJ228_010870).
3) Dihydrolipoylprotein => Lipoylprotein. Dihydrolipoylprotein + NAD+ <=> Lipoylprotein + NADH + H+ (R03815, EC 1.8.1.4). Catalysed by dihydrolipoyl dehydrogenase: lpdA.
4) From the substrate of step 2: Glycine + Tetrahydrofolate => Ammonia + 5,10-Methylenetetrahydrofolate. Glycine + Tetrahydrofolate + NAD+ <=> 5,10-Methylenetetrahydrofolate + Ammonia + CO2 + NADH + H+ (R01221, EC 1.4.1.27). Catalysed by glycine cleavage system P protein (glycine dehydrogenase): gcvP; dihydrolipoyl dehydrogenase: lpdA; glycine cleavage system T protein (aminomethyltransferase): gcvT; glycine cleavage system H protein: gcvH (CJ228_004725).

## Serine biosynthesis, glycerate-3P => serine (module M00020, complete in this genome)
1) 3-Phospho-D-glycerate => 3-Phosphonooxypyruvate. 3-Phospho-D-glycerate + NAD+ <=> 3-Phosphonooxypyruvate + NADH + H+ (R01513, EC 1.1.1.95). Catalysed by D-3-phosphoglycerate dehydrogenase / 2-oxoglutarate reductase: serA (CJ228_002220).
2) 3-Phosphonooxypyruvate => O-Phospho-L-serine. O-Phospho-L-serine + 2-Oxoglutarate <=> 3-Phosphonooxypyruvate + L-Glutamate (R04173, EC 2.6.1.52). Catalysed by phosphoserine aminotransferase: serC (CJ228_011770).
3) O-Phospho-L-serine => L-Serine. O-Phospho-L-serine + H2O <=> L-Serine + Orthophosphate (R00582, EC 3.1.3.3). Catalysed by phosphoserine phosphatase: serB (CJ228_003530); phosphoserine phosphatase: CJ228_002885.

## Cysteine biosynthesis, serine => cysteine (module M00021, complete in this genome)
1) L-Serine => O-Acetyl-L-serine. L-Serine + Acetyl-CoA <=> O-Acetyl-L-serine + CoA (R00586, EC 2.3.1.30). Catalysed by serine O-acetyltransferase: cysE (CJ228_002605).
2) O-Acetyl-L-serine + Hydrogen sulfide => L-Cysteine. O-Acetyl-L-serine + Hydrogen sulfide <=> L-Cysteine + Acetate (R00897, EC 2.5.1.47). Catalysed by cysteine synthase: cysK (CJ228_002610).

## Reductive pentose phosphate cycle (Calvin cycle) (module M00165, partly present)
1) CO2 + D-Ribulose 1,5-bisphosphate => 3-Phospho-D-glycerate. Reaction R00024.
2) 3-Phospho-D-glycerate <=> 3-Phospho-D-glyceroyl phosphate. Reaction R01512 (CJ228_003410), as in step 7 of module M00001.
3) 3-Phospho-D-glyceroyl phosphate <=> D-Glyceraldehyde 3-phosphate. Reaction R01061 (CJ228_002650, gap), as in step 6 of module M00001.
4) D-Glyceraldehyde 3-phosphate <=> Glycerone phosphate. Reaction R01015 (tpiA), as in step 5 of module M00001.
5) D-Glyceraldehyde 3-phosphate + Glycerone phosphate <=> D-Fructose 1,6-bisphosphate. Reaction R01068 (fbaA), as in step 4 of module M00001.
6) D-Fructose 1,6-bisphosphate => D-Fructose 6-phosphate. D-Fructose 1,6-bisphosphate + H2O <=> D-Fructose 6-phosphate + Orthophosphate (R00762, EC 3.1.3.11). Catalysed by fructose-1,6-bisphosphatase II: glpX (CJ228_000415).
7) D-Fructose 6-phosphate + D-Glyceraldehyde 3-phosphate <=> D-Erythrose 4-phosphate + D-Xylulose 5-phosphate. Reaction R01067 (tkt), as in step 1 of module M00007.
8) D-Erythrose 4-phosphate + Glycerone phosphate => Sedoheptulose 1,7-bisphosphate. Sedoheptulose 1,7-bisphosphate <=> Glycerone phosphate + D-Erythrose 4-phosphate (R01829, EC 4.1.2.13). Catalysed by fructose-bisphosphate aldolase, class II: fbaA.
9) From the product of step 7: D-Erythrose 4-phosphate + D-Fructose 6-phosphate <=> Sedoheptulose 7-phosphate + D-Glyceraldehyde 3-phosphate. Reaction R08575 (tal), as in step 2 of module M00007.
10) From the product of step 8: Sedoheptulose 1,7-bisphosphate => Sedoheptulose 7-phosphate. Reaction R01845.
11) Sedoheptulose 7-phosphate + D-Glyceraldehyde 3-phosphate <=> D-Ribose 5-phosphate + D-Xylulose 5-phosphate. Reaction R01641 (tkt), as in step 3 of module M00007.
12) D-Ribose 5-phosphate <=> D-Ribulose 5-phosphate. Reaction R01056 (CJ228_002745), as in step 5 of module M00007.
13) From the product of step 11: D-Xylulose 5-phosphate <=> D-Ribulose 5-phosphate. Reaction R01529 (rpe), as in step 4 of module M00007.
14) D-Ribulose 5-phosphate => D-Ribulose 1,5-bisphosphate. Reaction R01523.

## Pentose phosphate pathway (Pentose phosphate cycle) (module M00004, partly present)
1) beta-D-Glucose 6-phosphate => D-Glucono-1,5-lactone 6-phosphate. beta-D-Glucose 6-phosphate + NADP+ <=> D-Glucono-1,5-lactone 6-phosphate + NADPH + H+ (R02736, EC 1.1.1.363, 1.1.1.49). Catalysed by glucose-6-phosphate 1-dehydrogenase: zwf (CJ228_003430). Alternatively: beta-D-Glucose 6-phosphate + NAD+ <=> D-Glucono-1,5-lactone 6-phosphate + NADH + H+ (R10907, EC 1.1.1.363). Catalysed by glucose-6-phosphate 1-dehydrogenase: zwf.
2) D-Glucono-1,5-lactone 6-phosphate => 6-Phospho-D-gluconate. Reaction R02035.
3) 6-Phospho-D-gluconate => D-Ribulose 5-phosphate. 6-Phospho-D-gluconate + NADP+ <=> D-Ribulose 5-phosphate + CO2 + NADPH + H+ (R01528, EC 1.1.1.44). Catalysed by 6-phosphogluconate dehydrogenase: gndA (CJ228_002600). Alternatively: 6-Phospho-D-gluconate + NAD+ <=> D-Ribulose 5-phosphate + CO2 + NADH + H+ (R10221, EC 1.1.1.343). Catalysed by 6-phosphogluconate dehydrogenase: gndA.
4) D-Ribulose 5-phosphate <=> D-Xylulose 5-phosphate. Reaction R01529 (rpe), as in step 4 of module M00007.
5) From the product of step 3: D-Ribulose 5-phosphate <=> D-Ribose 5-phosphate. Reaction R01056 (CJ228_002745), as in step 5 of module M00007.
6) D-Ribose 5-phosphate + D-Xylulose 5-phosphate <=> Sedoheptulose 7-phosphate + D-Glyceraldehyde 3-phosphate. Reaction R01641 (tkt), as in step 3 of module M00007.
7) Sedoheptulose 7-phosphate + D-Glyceraldehyde 3-phosphate <=> D-Erythrose 4-phosphate + D-Fructose 6-phosphate. Reaction R08575 (tal), as in step 2 of module M00007.
8) D-Erythrose 4-phosphate + D-Xylulose 5-phosphate <=> D-Fructose 6-phosphate + D-Glyceraldehyde 3-phosphate. Reaction R01067 (tkt), as in step 1 of module M00007.
9) D-Fructose 6-phosphate <=> alpha-D-Glucose 6-phosphate. Reaction R13199 (CJ228_003435), as in step 2 of module M00001.
10) alpha-D-Glucose 6-phosphate <=> beta-D-Glucose 6-phosphate (R02739, EC 5.3.1.9). Catalysed by glucose-6-phosphate isomerase: CJ228_003435.

## Further reactions
  Acetyl-CoA => Malonyl-CoA. ATP + Acetyl-CoA + HCO3- <=> ADP + Orthophosphate + Malonyl-CoA (R00742, EC 6.4.1.2). Catalysed by acetyl-CoA/propionyl-CoA/long-chain acyl-CoA carboxylase, biotin carboxylase, biotin carboxyl carrier protein: CJ228_000650, CJ228_007180.
  Propanoyl-CoA => (S)-Methylmalonyl-CoA. ATP + Propanoyl-CoA + HCO3- <=> ADP + Orthophosphate + (S)-Methylmalonyl-CoA (R01859, EC 6.4.1.3). Catalysed by acetyl-CoA/propionyl-CoA/long-chain acyl-CoA carboxylase, biotin carboxylase, biotin carboxyl carrier protein: CJ228_000650, CJ228_007180; propionyl-CoA/long-chain acyl-CoA carboxylase carboxyl transferase subunit: CJ228_000735.
  Acetoacetyl-CoA <=> Acetyl-CoA. 2 Acetyl-CoA <=> CoA + Acetoacetyl-CoA (R00238, EC 2.3.1.16, 2.3.1.9). Catalysed by acetyl-CoA C-acetyltransferase: CJ228_001660, CJ228_003585, CJ228_010480.
  Pyruvate => Oxaloacetate. ATP + Pyruvate + HCO3- <=> ADP + Orthophosphate + Oxaloacetate (R00344, EC 6.4.1.1). Catalysed by pyruvate carboxylase: CJ228_004700.
  Hydrogen peroxide => Oxygen. 2 Hydrogen peroxide <=> Oxygen + 2 H2O (R00009, EC 1.11.1.6). Catalysed by catalase: CJ228_000145.
  Glycine => L-Serine. 5,10-Methylenetetrahydrofolate + Glycine + H2O <=> Tetrahydrofolate + L-Serine (R00945, EC 2.1.2.1). Catalysed by glycine hydroxymethyltransferase: glyA (CJ228_000150).
  Acetate => Acetyl-CoA. ATP + Acetate + CoA <=> AMP + Diphosphate + Acetyl-CoA (R00235, EC 6.2.1.1). Catalysed by acetyl-CoA synthetase: acs (CJ228_006775), CJ228_010580, CJ228_011675.
  Formate + Tetrahydrofolate => 10-Formyltetrahydrofolate. Tetrahydrofolate + Formate + ATP <=> ADP + Orthophosphate + 10-Formyltetrahydrofolate (R00943, EC 6.3.4.3). Catalysed by formate--tetrahydrofolate ligase: CJ228_009340.
  10-Formyltetrahydrofolate => 5,10-Methenyltetrahydrofolate. 5,10-Methenyltetrahydrofolate + H2O <=> 10-Formyltetrahydrofolate + H+ (R01655, EC 3.5.4.9). Catalysed by methylenetetrahydrofolate dehydrogenase (NADP+) / methenyltetrahydrofolate cyclohydrolase: CJ228_000155.
  5,10-Methenyltetrahydrofolate => 5,10-Methylenetetrahydrofolate. 5,10-Methylenetetrahydrofolate + NADP+ <=> 5,10-Methenyltetrahydrofolate + NADPH (R01220, EC 1.5.1.5). Catalysed by methylenetetrahydrofolate dehydrogenase (NADP+) / methenyltetrahydrofolate cyclohydrolase: CJ228_000155.
  Propanoyl-CoA => Propenoyl-CoA. Propanoyl-CoA + Oxygen <=> Propenoyl-CoA + Hydrogen peroxide (R12356, EC 1.3.3.6). Catalysed by acyl-CoA oxidase: CJ228_003575.
  3-Oxopropanoate => Acetyl-CoA. 3-Oxopropanoate + CoA + NAD+ <=> Acetyl-CoA + CO2 + NADH + H+ (R00705, EC 1.2.1.18, 1.2.1.27). Catalysed by malonate-semialdehyde dehydrogenase (acetylating) / methylmalonate-semialdehyde dehydrogenase: CJ228_011690.
  3-Oxopropanoate => Acetyl-CoA. 3-Oxopropanoate + CoA + NADP+ <=> Acetyl-CoA + CO2 + NADPH + H+ (R00706, EC 1.2.1.18). Catalysed by malonate-semialdehyde dehydrogenase (acetylating) / methylmalonate-semialdehyde dehydrogenase: CJ228_011690.
  D-Ribose 5-phosphate <=> 5-Phospho-alpha-D-ribose 1-diphosphate. ATP + D-Ribose 5-phosphate <=> AMP + 5-Phospho-alpha-D-ribose 1-diphosphate (R01049, EC 2.7.6.1). Catalysed by ribose-phosphate pyrophosphokinase: CJ228_000555.
  2-Oxoglutarate <=> L-Glutamate. L-Glutamate + NADP+ + H2O <=> 2-Oxoglutarate + Ammonia + NADPH + H+ (R00248, EC 1.4.1.3). Catalysed by glutamate dehydrogenase (NAD(P)+): CJ228_008970.
  Pyruvate => Acetyl-CoA. Pyruvate + CoA + NAD+ <=> Acetyl-CoA + CO2 + NADH + H+ (R00209, EC 1.2.1.104). Catalysed by pyruvate dehydrogenase E1 component: aceE (CJ228_002555); dihydrolipoyl dehydrogenase: lpdA; pyruvate dehydrogenase E2 component (dihydrolipoyllysine-residue acetyltransferase): sucB (CJ228_004455).
  Butanoyl-CoA => Crotonoyl-CoA. Butanoyl-CoA + FAD <=> FADH2 + Crotonoyl-CoA (R01175, EC 1.3.3.6). Catalysed by acyl-CoA oxidase: CJ228_003575.
  (S)-3-Hydroxybutanoyl-CoA <=> Acetoacetyl-CoA. (S)-3-Hydroxybutanoyl-CoA + NADP+ <=> Acetoacetyl-CoA + NADPH + H+ (R01976, EC 1.1.1.157). Catalysed by 3-hydroxybutyryl-CoA dehydrogenase: CJ228_007810.
  2-Oxoglutarate => Succinyl-CoA. 2-Oxoglutarate + CoA + NAD+ <=> Succinyl-CoA + CO2 + NADH + H+ (R08549, EC 1.2.1.105). Catalysed by dihydrolipoyl dehydrogenase: lpdA; multifunctional 2-oxoglutarate metabolism enzyme: CJ228_001810.
  alpha-D-Glucose 6-phosphate <=> beta-D-Fructose 6-phosphate (R02740, EC 5.3.1.9). Catalysed by glucose-6-phosphate isomerase: CJ228_003435.
  L-Serine => Ammonia + Pyruvate. L-Serine <=> Pyruvate + Ammonia (R00220, EC 4.3.1.17, 4.3.1.19). Catalysed by L-serine dehydratase: CJ228_010805; threonine dehydratase: ilvA (CJ228_000345).

## Modules complete in this genome
  Serine biosynthesis, glycerate-3P => serine (M00020)
  Cysteine biosynthesis, serine => cysteine (M00021)
  Citrate cycle, first carbon oxidation, oxaloacetate => 2-oxoglutarate (M00010)
  Citrate cycle, second carbon oxidation, 2-oxoglutarate => oxaloacetate (M00011)
  Glyoxylate cycle (M00012)
  Glycolysis, core module involving three-carbon compounds (M00002)
  PRPP biosynthesis, ribose-5P => PRPP (M00005)
  Glycolysis (Embden-Meyerhof pathway), glucose => pyruvate (M00001)
  Pentose phosphate pathway, non-oxidative phase, fructose-6P => ribose-5P (M00007)
  Citrate cycle (TCA cycle, Krebs cycle) (M00009)
  Glycine cleavage system (M00621)
  Pyruvate oxidation, pyruvate => acetyl-CoA (M00307)
  Methylcitrate cycle (M00982)
